m9-EX_glc__D_e:10.0-EX_glu__L_e:8.33Context_Model (extrevaro/e-merlin): Cofactor and Prosthetic Group Biosynthesis
Organism: Escherichia coli str. K-12 substr. MG1655
155 reactions and 142 genes.
The model file names no subsystems; reactions are grouped by the subsystem or pathway that their identifiers have in BiGG, VMH, KEGG or MetaCyc, so a group may be only a fragment of its pathway.

- Apoprotein + CoA => Acyl carrier protein + H+ + Adenosine 3',5'-bisphosphate in the cytosol. Acyl-carrier protein synthase (EC 2.7.8.7), encoded by acpS [b2563] or acpT [b3475].
- Chorismate + L-Glutamine => 4-amino-4-deoxychorismate + L-Glutamate in the cytosol. 4-amino-4-deoxychorismate synthase (EC 2.6.1.85), encoded by pabB [b1812] and pabA [b3360].
- 4-amino-4-deoxychorismate => 4-Aminobenzoate + H+ + Pyruvate in the cytosol. 4-aminobenzoate synthase (EC 4.1.3.38), encoded by pabC [b1096].
- 4-Aminobenzoate + 6-hydroxymethyl-dihydropterin pyrophosphate => Dihydropteroate + Diphosphate in the cytosol. Dihydropteroate synthase (EC 2.5.1.15), encoded by folP [b3177].
- ATP C10H12N5O13P3 + Dihydropteroate + L-Glutamate => ADP C10H12N5O10P2 + 7,8-Dihydrofolate + H+ + Phosphate in the cytosol. Dihydrofolate synthase (EC 6.3.2.12, 6.3.2.17), encoded by folC [b2315].
- 7,8-Dihydrofolate + H+ + NADPH <=> NADP+ + 5,6,7,8-Tetrahydrofolate in the cytosol. Dihydrofolate reductase (EC 1.5.1.3), encoded by folA [b0048] or folM [b1606].
- Glyceraldehyde 3-phosphate + H+ + Pyruvate => CO2 + 1-deoxy-D-xylulose 5-phosphate in the cytosol. 1-deoxy-D-xylulose 5-phosphate synthase (EC 2.2.1.7), encoded by dxs [b0420].
- 1-deoxy-D-xylulose 5-phosphate + H+ + NADPH => 2-C-methyl-D-erythritol 4-phosphate + NADP+ in the cytosol. 1-deoxy-D-xylulose reductoisomerase (EC 1.1.1.267), encoded by dxr [b0173].
- 2-C-methyl-D-erythritol 4-phosphate + CTP C9H12N3O14P3 + H+ => 4-(cytidine 5'-diphospho)-2-C-methyl-D-erythritol + Diphosphate in the cytosol. 2-C-methyl-D-erythritol 4-phosphate cytidylyltransferase (EC 2.7.7.60), encoded by ispD [b2747].
- 4-(cytidine 5'-diphospho)-2-C-methyl-D-erythritol + ATP C10H12N5O13P3 => 2-phospho-4-(cytidine 5'-diphospho)-2-C-methyl-D-erythritol + ADP C10H12N5O10P2 + H+ in the cytosol. 4-(cytidine 5'-diphospho)-2-C-methyl-D-erythritol kinase (EC 2.7.1.148), encoded by ispE [b1208].
- 2-phospho-4-(cytidine 5'-diphospho)-2-C-methyl-D-erythritol => 2-C-methyl-D-erythritol 2,4-cyclodiphosphate + CMP C9H12N3O8P in the cytosol. 2-C-methyl-D-erythritol 2,4-cyclodiphosphate synthase (EC 4.6.1.12), encoded by ispF [b2746].
- 2-C-methyl-D-erythritol 2,4-cyclodiphosphate + 2 Flavodoxin reduced + H+ => 2 Flavodoxin semi oxidized + 1-hydroxy-2-methyl-2-(E)-butenyl 4-diphosphate + H2O in the cytosol. 2C-methyl-D-erythritol 2,4 cyclodiphosphate dehydratase, encoded by (fldA [b0684] and ispG [b2515]) or (ispG [b2515] and fldB [b2895]).
- 1-hydroxy-2-methyl-2-(E)-butenyl 4-diphosphate + H+ + NADH => Dimethylallyl diphosphate + H2O + NAD+ in the cytosol. 1-hydroxy-2-methyl-2-(E)-butenyl 4-diphosphate reductase (dmpp) (EC 1.17.1.2), encoded by ispH [b0029].
- Dimethylallyl diphosphate + Isopentenyl diphosphate => Geranyl diphosphate + Diphosphate in the cytosol. Dimethylallyltranstransferase (EC 2.5.1.1), encoded by ispA [b0421].
- Geranyl diphosphate + Isopentenyl diphosphate => Farnesyl diphosphate + Diphosphate in the cytosol. Geranyltranstransferase (EC 2.5.1.10), encoded by ispA [b0421].
- Farnesyl diphosphate + 5 Isopentenyl diphosphate => All-trans-Octaprenyl diphosphate + 5 Diphosphate in the cytosol. Octaprenyl pyrophosphate synthase (EC 2.5.1.90), encoded by ispB [b3187].
- 1,4-Dihydroxy-2-naphthoate + H+ + All-trans-Octaprenyl diphosphate => 2-Demethylmenaquinol 8 + CO2 + Diphosphate in the cytosol. 1,4-dihydroxy-2-naphthoate octaprenyltransferase (EC 2.5.1.74), encoded by menA [b3930].
- 2-Demethylmenaquinol 8 + S-Adenosyl-L-methionine => S-Adenosyl-L-homocysteine + H+ + Menaquinol 8 in the cytosol. S-adenosylmethione:2-demthylmenaquinole methyltransferase (menaquinone 8) (EC 2.1.1.163), encoded by ubiE [b3833].
- 4-Hydroxybenzoate + All-trans-Octaprenyl diphosphate => 3-Octaprenyl-4-hydroxybenzoate + Diphosphate in the cytosol. Hydroxybenzoate octaprenyltransferase (EC 2.5.1.39), encoded by ubiA [b4040].
- 3-Octaprenyl-4-hydroxybenzoate + H+ => 2-Octaprenylphenol + CO2 in the cytosol. Octaprenyl-hydroxybenzoate decarboxylase (EC 4.1.1.98), encoded by ubiX [b2311] and ubiD [b3843].
- 2-Octaprenylphenol + 0.5 O2 => 2-Octaprenyl-6-hydroxyphenol in the cytosol. 2-Octaprenylphenol hydroxylase, encoded by ubiB [b3835].
- 2-Octaprenyl-6-hydroxyphenol + S-Adenosyl-L-methionine => 2-Octaprenyl-6-methoxyphenol + S-Adenosyl-L-homocysteine + H+ in the cytosol. 2-octaprenyl-6-hydroxyphenol methylase (EC 2.1.1.222), encoded by ubiG [b2232].
- Farnesyl diphosphate + 8 Isopentenyl diphosphate => 8 Diphosphate + Undecaprenyl diphosphate in the cytosol. Undecaprenyl diphosphate synthase (EC 2.5.1, 2.5.1.31, 2.5.1.), encoded by ispU [b0174].
- 1-hydroxy-2-methyl-2-(E)-butenyl 4-diphosphate + H+ + NADH => H2O + Isopentenyl diphosphate + NAD+ in the cytosol. 1-hydroxy-2-methyl-2-(E)-butenyl 4-diphosphate reductase (ipdp) (EC 1.17.1.2), encoded by ispH [b0029].
- 1-deoxy-D-xylulose 5-phosphate + NAD+ + O-Phospho-4-hydroxy-L-threonine => CO2 + 2 H2O + H+ + NADH + Pyridoxine 5'-phosphate + Phosphate in the cytosol. Pyridoxine 5'-phosphate synthase, encoded by pdxA [b0052] and pdxJ [b2564].
- NAD+ + Pyridoxine 5'-phosphate => H+ + NADH + Pyridoxal 5'-phosphate in the cytosol. Pyridoxine 5'-phosphate oxidase (anaerboic, no gene assigned.
- D-Alanine + Pyridoxal 5'-phosphate => Pyridoxamine 5'-phosphate + Pyruvate in the cytosol. D-alanine transaminase, encoded by ltaE [b0870] or glyA [b2551].
- L-Alanine + Pyridoxal 5'-phosphate => Pyridoxamine 5'-phosphate + Pyruvate in the cytosol. Alanine transaminase, encoded by ltaE [b0870] or glyA [b2551].
- H2O + Pyridoxal 5'-phosphate => Phosphate + Pyridoxal in the cytosol. Pyridoxal 5-phosphate phosphatase (EC 3.1.3.74), encoded by cof [b0446] or ybhA [b0766] or yigL [b3826].
- ATP C10H12N5O13P3 + Pyridoxal => ADP C10H12N5O10P2 + H+ + Pyridoxal 5'-phosphate in the cytosol. Pyridoxal kinase (EC 2.7.1.35), encoded by pdxY [b1636] or pdxK [b2418].
- O2 + Pyridoxine 5'-phosphate => Hydrogen peroxide + Pyridoxal 5'-phosphate in the cytosol. Pyridoxine 5'-phosphate oxidase (EC 1.4.3.5), encoded by pdxH [b1638].
- ATP C10H12N5O13P3 + Dehydroglycine + 1-deoxy-D-xylulose 5-phosphate + H+ + IscS with bound sulfur + NADPH => 4-Methyl-5-(2-phosphoethyl)-thiazole + AMP C10H12N5O7P + CO2 + 2 H2O + IscS sulfur acceptor protein + NADP+ + Diphosphate in the cytosol. Thiazole phosphate synthesis, encoded by thiI [b0423] and iscS [b2530] and thiH [b3990] and thiF [b3992] and thiS [b4407].
- 2-Methyl-4-amino-5-hydroxymethylpyrimidine diphosphate + 4-Methyl-5-(2-phosphoethyl)-thiazole + H+ => Diphosphate + Thiamin monophosphate in the cytosol. Thiamine-phosphate diphosphorylase (EC 2.5.1.3), encoded by thiE [b3993].
- ATP C10H12N5O13P3 + Thiamin monophosphate => ADP C10H12N5O10P2 + Thiamine diphosphate in the cytosol. Thiamine-phosphate kinase (EC 2.7.4.16), encoded by thiL [b0417].
- L-Cysteine + IscS sulfur acceptor protein => L-Alanine + IscS with bound sulfur in the cytosol. ISC Cysteine desulfuration, encoded by iscS [b2530].
- L-Alanine + Pimeloyl-[acyl-carrier protein] => 8-Amino-7-oxononanoate + Acyl carrier protein + CO2 in the cytosol. 8-amino-7-oxononanoate synthase (EC 2.3.1.47), encoded by bioF [b0776].
- 8-Amino-7-oxononanoate + S-Adenosyl-L-methionine <=> S-Adenosyl-4-methylthio-2-oxobutanoate + 7,8-Diaminononanoate in the cytosol. Adenosylmethionine-8-amino-7-oxononanoate transaminase (EC 2.6.1.62), encoded by bioA [b0774].
- ATP C10H12N5O13P3 + CO2 + 7,8-Diaminononanoate => ADP C10H12N5O10P2 + Dethiobiotin + 3 H+ + Phosphate in the cytosol. Dethiobiotin synthase (EC 6.3.3.3), encoded by bioD [b0778].
- [2Fe-2S] iron-sulfur cluster + S-Adenosyl-L-methionine + Dethiobiotin => [2Fe-1S] desulfurated iron-sulfur cluster + Biotin + 5'-Deoxyadenosine + H+ + L-Methionine in the cytosol. Biotin synthase, encoded by bioB [b0775].
- [2Fe-1S] desulfurated iron-sulfur cluster + IscS with bound sulfur + IscU scaffold protein => 4 H+ + IscS sulfur acceptor protein + IscU with bound [2Fe-2S] cluster in the cytosol. ISC [2Fe-2S] regeneration, encoded by iscU [b2529] and iscS [b2530].
- FADH2 + 2 Fe2+ + 2 IscS with bound sulfur + IscU with bound [2Fe-2S] cluster => FAD + 6 H+ + 2 IscS sulfur acceptor protein + IscU with two bound [2Fe-2S] clusters in the cytosol. ISC [2Fe-2S] Synthesis II, encoded by iscU [b2529] and iscS [b2530] and cyaY [b3807].
- FADH2 + 2 H+ + IscU with two bound [2Fe-2S] clusters => FAD + IscU with bound [4Fe-4S] cluster in the cytosol. ISC [4Fe-4S] Reduction, encoded by iscU [b2529].
- 4 H+ + IscU with bound [4Fe-4S] cluster => [4Fe-4S] iron-sulfur cluster + IscU scaffold protein in the cytosol. ISC [4Fe-4S] Transfer, encoded by iscA [b2528] and iscU [b2529].
- 2 [4Fe-4S] iron-sulfur cluster + Hydrogen peroxide + 2 H+ => 2 [3Fe-4S] damaged iron-sulfur cluster + 2 Iron (Fe3+) + 2 H2O in the cytosol. Iron-sulfur cluster damage (peroxide, spontaneous), spontaneous (no gene).
- [3Fe-4S] damaged iron-sulfur cluster + Fe2+ => [4Fe-4S] iron-sulfur cluster in the cytosol. Iron-sulfur cluster repair, encoded by ytfE [b4209].
- FADH2 + 2 Fe2+ + 2 IscS with bound sulfur + IscU scaffold protein => FAD + 6 H+ + 2 IscS sulfur acceptor protein + IscU with bound [2Fe-2S] cluster in the cytosol. ISC [2Fe-2S] Synthesis, encoded by iscU [b2529] and iscS [b2530] and cyaY [b3807].
- 4 H+ + IscU with bound [2Fe-2S] cluster => [2Fe-2S] iron-sulfur cluster + IscU scaffold protein in the cytosol. ISC [2Fe-2S] Transfer, encoded by iscA [b2528] and iscU [b2529].
- 5'-Deoxyadenosine + H2O => 5'-deoxyribose + Adenine in the cytosol. 5'-deoxyadenosine nuclosidase, encoded by mtn [b0159].
- IscS with bound sulfur + MoaD Protein with bound AMP + NADH => AMP C10H12N5O7P + IscS sulfur acceptor protein + MoaD Protein with thiocarboxylate + NAD+ in the cytosol. MoaD sulfuration (nadh, assumed), encoded by moaD [b0784] and iscS [b2530].
- Cyclic pyranopterin monophosphate + Copper + 2 MoaD Protein with thiocarboxylate => 5 H+ + 2 MoaD Protein with carboxylate + Molybdopterin in the cytosol. Molybdopterin synthase, encoded by moaD [b0784] and moaE [b0785].
- ATP C10H12N5O13P3 + H+ + MoaD Protein with carboxylate => MoaD Protein with bound AMP + Diphosphate in the cytosol. Molybdopterin synthase sulfurylase, encoded by moeB [b0826].
- ATP C10H12N5O13P3 + H+ + Molybdopterin => Adenylated molybdopterin + Diphosphate in the cytosol. Molybdopterin adenylyltransferase (EC 2.7.7.75), encoded by mog [b0009].
- Molybdenum cofactor + Adenylated molybdopterin => AMP C10H12N5O7P + Bis-molybdenum cofactor + Copper in the cytosol. Bis-molybdenum cofactor synthase, encoded by moeA [b0827].
- Bis-molybdenum cofactor + GTP C10H12N5O14P3 + H+ => Bis-molybdopterin mono-guanine dinucleotide + Diphosphate in the cytosol. Bis-molybdopterin guanine dinucleotide synthase (single GDP), encoded by mobA [b3857] or (mobB [b3856] and mobA [b3857]).
- Bis-molybdopterin mono-guanine dinucleotide + GTP C10H12N5O14P3 + H+ => Bis-molybdopterin guanine dinucleotide + Diphosphate in the cytosol. Bis-molybdopterin guanine dinucleotide synthase, encoded by mobA [b3857] or (mobB [b3856] and mobA [b3857]).
- 2 H+ + Molybdate + Adenylated molybdopterin => AMP C10H12N5O7P + Copper + H2O + Molybdenum cofactor in the cytosol. Molybdenum cofactor synthase, encoded by moeA [b0827].
- CTP C9H12N3O14P3 + H+ + Molybdenum cofactor => Molybdopterin cytosine dinucleotide + Diphosphate in the cytosol. Molybdopterin cytidine dinucleotide synthase, encoded by mocA [b2877].
- GTP C10H12N5O14P3 + H+ + Molybdenum cofactor => Molybdopterin guanine dinucleotide + Diphosphate in the cytosol. Molybdopterin guanine dinucleotide synthase, encoded by mobA [b3857] or (mobB [b3856] and mobA [b3857]).
- ATP C10H12N5O13P3 + L-Glutamate + TRNA (Glu) => AMP C10H12N5O7P + L-Glutamyl-tRNA(Glu) + Diphosphate in the cytosol. Glutamyl-tRNA synthetase (EC 6.1.1, 6.1.1.17, 6.1.1.24), encoded by gltX [b2400].
- L-Glutamyl-tRNA(Glu) + H+ + NADPH => L-Glutamate 1-semialdehyde + NADP+ + TRNA (Glu) in the cytosol. Glutamyl-tRNA reductase (EC 1.2.1.70), encoded by hemA [b1210].
- L-Glutamate 1-semialdehyde <=> 5-Amino-4-oxopentanoate in the cytosol. Glutamate-1-semialdehyde aminotransferase (EC 5.4.3.8), encoded by hemL [b0154].
- 2 5-Amino-4-oxopentanoate => 2 H2O + H+ + Porphobilinogen in the cytosol. Porphobilinogen synthase (EC 4.2.1.24), encoded by hemB [b0369].
- H2O + 4 Porphobilinogen => Hydroxymethylbilane + 4 Ammonium in the cytosol. Hydroxymethylbilane synthase (EC 2.5.1.61, 4.3.1.8), encoded by hemC [b3805].
- Hydroxymethylbilane => H2O + Uroporphyrinogen III in the cytosol. Uroporphyrinogen-III synthase (EC 4.2.1.75), encoded by hemD [b3804].
- 2 S-Adenosyl-L-methionine + Uroporphyrinogen III => 2 S-Adenosyl-L-homocysteine + Dihydrosirohydrochlorin + H+ in the cytosol. Uroporphyrinogen methyltransferase (EC 2.1.1.107), encoded by cysG [b3368] or hemX [b3803].
- Dihydrosirohydrochlorin + NAD+ => H+ + NADH + Sirohydrochlorin in the cytosol. Sirohydrochlorin dehydrogenase (NAD) (EC 1.3.1.76), encoded by cysG [b3368].
- Fe2+ + Sirohydrochlorin => 3 H+ + Siroheme C42H36FeN4O16 in the cytosol. Sirohydrochlorin ferrochelatase (EC 4.99.1.4), encoded by cysG [b3368].
- 4 H+ + Uroporphyrinogen III => 4 CO2 + Coproporphyrinogen III in the cytosol. Uroporphyrinogen decarboxylase (uroporphyrinogen III) (EC 4.1.1.37), encoded by hemE [b3997].
- Coproporphyrinogen III + 2 H+ + O2 => 2 CO2 + 2 H2O + Protoporphyrinogen IX in the cytosol. Coproporphyrinogen oxidase (O2 required) (EC 1.3.3.3), encoded by hemF [b2436].
- 1.5 O2 + Protoporphyrinogen IX => 3 H2O + Protoporphyrin in the cytosol. Protoporphyrinogen oxidase (aerobic) (EC 1.3.3.4), encoded by hemG [b3850].
- Fe2+ + Protoporphyrin => 2 H+ + Protoheme C34H30FeN4O4 in the cytosol. Ferrochelatase (EC 4.99.1.1), encoded by hemH [b0475].
- 3 Fumarate + Protoporphyrinogen IX => Protoporphyrin + 3 Succinate in the cytosol. Protoporphyrinogen oxidase (anaerobic) (EC 1.3.3.4), encoded by hemG [b3850].
- 2 S-Adenosyl-L-methionine + Coproporphyrinogen III => 2 CO2 + 2 5'-Deoxyadenosine + 2 L-Methionine + Protoporphyrinogen IX in the cytosol. Oxygen Independent coproporphyrinogen-III oxidase (EC 1.3.98.3, 1.3.99.22), encoded by hemN [b3867].
- L-Glutamate + 2-Oxo-3-hydroxy-4-phosphobutanoate <=> 2-Oxoglutarate + O-Phospho-4-hydroxy-L-threonine in the cytosol. O-Phospho-4-hydroxy-L-threonine:2-oxoglutarate aminotransferase (EC 2.6.1.52), encoded by serC [b0907].
- 2-Oxoglutarate + H+ + Isochorismate => 2-succinyl-5-enolpyruvyl-6-hydroxy-3-cyclohexene-1-carboxylate + CO2 in the cytosol. 2-succinyl-5-enolpyruvyl-6-hydroxy-3-cyclohexene-1-carboxylate synthase (EC 2.2.1.9), encoded by menD [b2264].
- 2-succinyl-5-enolpyruvyl-6-hydroxy-3-cyclohexene-1-carboxylate => 2-Succinyl-6-hydroxy-2,4-cyclohexadiene-1-carboxylate + Pyruvate in the cytosol. 2-succinyl-6-hydroxy-2,4-cyclohexadiene 1-carboxylate synthase (EC 4.2.99.20), encoded by menH [b2263].
- 5-amino-1-(5-phospho-D-ribosyl)imidazole + H2O + NAD+ => 4-Amino-2-methyl-5-phosphomethylpyrimidine + 2 Formate + 3 H+ + NADH in the cytosol. 4-amino-2-methyl-5-phosphomethylpyrimidine synthetase, encoded by thiC [b3994].
- 4-Amino-2-methyl-5-phosphomethylpyrimidine + ATP C10H12N5O13P3 => 2-Methyl-4-amino-5-hydroxymethylpyrimidine diphosphate + ADP C10H12N5O10P2 in the cytosol. Phosphomethylpyrimidine kinase (EC 2.7.4.7), encoded by thiD [b2103].
- 2-Methyl-4-amino-5-hydroxymethylpyrimidine diphosphate + H2O => 4-Amino-2-methyl-5-phosphomethylpyrimidine + H+ + Phosphate in the cytosol. 2-Methyl-4-amino-5-hydroxymethylpyrimidine diphosphatase, encoded by cof [b0446] or nudJ [b1134].
- L-Aspartate + H+ => Beta-Alanine + CO2 in the cytosol. Aspartate 1-decarboxylase (EC 4.1.1.11, 4.1.1.15), encoded by panD [b0131].
- Beta-Alanine + ATP C10H12N5O13P3 + (R)-Pantoate => AMP C10H12N5O7P + H+ + (R)-Pantothenate + Diphosphate in the cytosol. Pantothenate synthase (EC 6.3.2.1), encoded by panC [b0133].
- ATP C10H12N5O13P3 + (R)-Pantothenate => D-4'-Phosphopantothenate + ADP C10H12N5O10P2 + H+ in the cytosol. Pantothenate kinase (EC 2.7.1.33), encoded by coaA [b3974].
- D-4'-Phosphopantothenate + CTP C9H12N3O14P3 + L-Cysteine => N-((R)-4-Phosphopantothenoyl)-L-cysteine + CMP C9H12N3O8P + H+ + Diphosphate in the cytosol. Phosphopantothenate-cysteine ligase (EC 6.3.2.5), encoded by dfp [b3639].
- N-((R)-4-Phosphopantothenoyl)-L-cysteine + H+ => CO2 + Pantetheine 4'-phosphate in the cytosol. Phosphopantothenoylcysteine decarboxylase (EC 4.1.1.36), encoded by dfp [b3639].
- ATP C10H12N5O13P3 + H+ + Pantetheine 4'-phosphate => Dephospho-CoA + Diphosphate in the cytosol. Pantetheine-phosphate adenylyltransferase (EC 2.7.7.3), encoded by coaD [b3634].
- ATP C10H12N5O13P3 + Dephospho-CoA => ADP C10H12N5O10P2 + CoA + H+ in the cytosol. Dephospho-CoA kinase (EC 2.7.1.24), encoded by coaE [b0103].
- ATP C10H12N5O13P3 + Dephospho-CoA => 2'-(5''-triphosphoribosyl)-3'-dephospho-CoA + Adenine in the cytosol. Triphosphoribosyl-dephospho-CoA synthase (EC 2.4.2.52), encoded by citG [b0613].
- L-Aspartate + Ubiquinone-8 => H+ + Iminoaspartate + Ubiquinol-8 in the cytosol. L-aspartate oxidase, encoded by nadB [b2574].
- Dihydroxyacetone phosphate + Iminoaspartate => 2 H2O + Phosphate + Quinolinate in the cytosol. Quinolinate synthase (EC 2.5.1.72), encoded by nadA [b0750].
- 2 H+ + 5-Phospho-alpha-D-ribose 1-diphosphate + Quinolinate => CO2 + Nicotinate D-ribonucleotide + Diphosphate in the cytosol. Nicotinate-nucleotide diphosphorylase (carboxylating) (EC 2.4.2.19), encoded by nadC [b0109].
- L-Aspartate + Menaquinone 8 => H+ + Iminoaspartate + Menaquinol 8 in the cytosol. L-aspartate oxidase, encoded by nadB [b2574].
- L-Aspartate + Fumarate => H+ + Iminoaspartate + Succinate in the cytosol. L-aspartate oxidase (EC 1.5.99), encoded by nadB [b2574].
- L-Aspartate + O2 => Hydrogen peroxide + H+ + Iminoaspartate in the cytosol. L-aspartate oxidase (EC 1.4.3.16), encoded by nadB [b2574].
- Tungsten bispterin cofactor + GTP C10H12N5O14P3 + H+ => Tungsten bispterin cofactor mono-guanine dinucleotide + Diphosphate in the cytosol. Tungsten bispterin guanine dinucleotide synthase (single GDP), encoded by mobA [b3857] or (mobB [b3856] and mobA [b3857]).
- Tungsten bispterin cofactor mono-guanine dinucleotide + GTP C10H12N5O14P3 + H+ => Tungsten bispterin cofactor guanine dinucleotide + Diphosphate in the cytosol. Tungsten bispterin guanine dinucleotide synthase, encoded by mobA [b3857] or (mobB [b3856] and mobA [b3857]).
- Chorismate => 4-Hydroxybenzoate + Pyruvate in the cytosol. Chorismate pyruvate lyase (EC 4.1.3.40), encoded by ubiC [b4039].
- GTP C10H12N5O14P3 + H2O => Cyclic pyranopterin monophosphate + Diphosphate in the cytosol. Cyclic pyranopterin monophosphate synthase (EC 4.1.99.18), encoded by moaA [b0781] and moaC [b0783].
- D-Ribulose 5-phosphate => 3,4-dihydroxy-2-butanone 4-phosphate + Formate + H+ in the cytosol. 3,4-Dihydroxy-2-butanone-4-phosphate synthase (EC 4.1.99.12), encoded by ribB [b3041].
- 4-(1-D-Ribitylamino)-5-aminouracil + 3,4-dihydroxy-2-butanone 4-phosphate => 6,7-Dimethyl-8-(1-D-ribityl)lumazine + 2 H2O + Phosphate in the cytosol. Riboflavin synthase (EC 2.5.1.78, 2.5.1.9), encoded by ribC [b1662].
- 2 6,7-Dimethyl-8-(1-D-ribityl)lumazine => 4-(1-D-Ribitylamino)-5-aminouracil + Riboflavin C17H20N4O6 in the cytosol. Riboflavin synthase (EC 2.5.1.9), encoded by ribE [b0415].
- ATP C10H12N5O13P3 + Riboflavin C17H20N4O6 => ADP C10H12N5O10P2 + FMN C17H19N4O9P + H+ in the cytosol. Riboflavin kinase (EC 2.7.1.26), encoded by ribF [b0025].
- ATP C10H12N5O13P3 + FMN C17H19N4O9P + H+ => FAD + Diphosphate in the cytosol. FMN adenylyltransferase (EC 2.7.7.2), encoded by ribF [b0025].
- FMN C17H19N4O9P + H+ + NADH => Reduced FMN + NAD+ in the cytosol. FMN reductase (EC 1.5.1.-, 1.5.1.36, 1.5.1.39), encoded by ssuE [b0937] or fre [b3844].
- FMN C17H19N4O9P + H+ + NADPH => Reduced FMN + NADP+ in the cytosol. FMN reductase (EC 1.5.1.-, 1.5.1.38, 1.5.1.39), encoded by ssuE [b0937] or fre [b3844] or (cysI [b2763] and cysJ [b2764]).
- Dihydromonapterin + H+ + NADPH => NADP+ + Tetrahydromonapterin in the cytosol. Dihydromonapterin reductase, encoded by folM [b1606].
- 2-Octaprenyl-3-methyl-5-hydroxy-6-methoxy-1,4-benzoquinol + S-Adenosyl-L-methionine => S-Adenosyl-L-homocysteine + H+ + Ubiquinol-8 in the cytosol. 3-Dimethylubiquinonol 3-methyltransferase (EC 2.1.1.64), encoded by ubiG [b2232].
- D-Erythrose 4-phosphate + H2O + NAD+ <=> 4-Phospho-D-erythronate + 2 H+ + NADH in the cytosol. Erythrose 4-phosphate dehydrogenase (EC 1.2.1.72), encoded by gapA [b1779] or epd [b2927].
- 4-Phospho-D-erythronate + NAD+ <=> H+ + NADH + 2-Oxo-3-hydroxy-4-phosphobutanoate in the cytosol. Erythronate 4-phosphate (4per) dehydrogenase (EC 1.1.1.290), encoded by pdxB [b2320].
- FAD + H+ + NADH => FADH2 + NAD+ in the cytosol. FAD reductase (EC 1.5.1.36, 1.5.1.37, 1.5.1.45), encoded by fre [b3844].
- FAD + H+ + NADPH => FADH2 + NADP+ in the cytosol. FAD reductase (EC 1.5.1.30, 1.5.1.45), encoded by cysI [b2763] and cysJ [b2764].
- Hydroxymethylglutathione + NAD+ <=> S-Formylglutathione + H+ + NADH in the cytosol. Formaldehyde dehydrogenase (EC 1.1.1, 1.1.1.284), encoded by frmA [b0356].
- S-Formylglutathione + H2O => Formate + Reduced glutathione + H+ in the cytosol. S-Formylglutathione hydralase (EC 3.1.2.12), encoded by frmB [b0355] or yeiG [b2154].
- ATP C10H12N5O13P3 + GDP C10H12N5O11P2 => AMP C10H12N5O7P + H+ + Guanosine 3',5'-bis(diphosphate) in the cytosol. GDP diphosphokinase (EC 2.7.6.5), encoded by relA [b2784] or spoT [b3650].
- H2O + Guanosine 3',5'-bis(diphosphate) => GDP C10H12N5O11P2 + Diphosphate in the cytosol. Guanosine-3',5'-bis(diphosphate) 3'-diphosphatase (EC 3.1.7.2), encoded by spoT [b3650].
- Guanosine 3'-diphosphate 5'-triphosphate + H2O => GTP C10H12N5O14P3 + Diphosphate in the cytosol. Guanosine 3'-diphosphate 5'-triphosphate 3'-diphosphatase (EC 3.1.7.2), encoded by spoT [b3650].
- Guanosine 3'-diphosphate 5'-triphosphate + H2O => H+ + Phosphate + Guanosine 3',5'-bis(diphosphate) in the cytosol. Guanosine-5'-triphosphate,3'-diphosphate diphosphatase (EC 3.6.1.11, 3.6.1.40), encoded by gpp [b3779].
- 4-Methyl-5-(2-hydroxyethyl)-thiazole + ATP C10H12N5O13P3 => 4-Methyl-5-(2-phosphoethyl)-thiazole + ADP C10H12N5O10P2 + H+ in the cytosol. Hydroxyethylthiazole kinase (EC 2.7.1.50), encoded by thiM [b2104].
- 4-Amino-5-hydroxymethyl-2-methylpyrimidine + ATP C10H12N5O13P3 => 4-Amino-2-methyl-5-phosphomethylpyrimidine + ADP C10H12N5O10P2 + H+ in the cytosol. Hydroxymethylpyrimidine kinase (ATP) (EC 2.7.1.49), encoded by thiD [b2103] or pdxK [b2418].
- GTP C10H12N5O14P3 + H2O => 2-Amino-4-hydroxy-6-(erythro-1,2,3-trihydroxypropyl)dihydropteridine triphosphate + Formate + H+ in the cytosol. GTP cyclohydrolase I (EC 3.5.4.16), encoded by folE [b2153].
- 2-Amino-4-hydroxy-6-(erythro-1,2,3-trihydroxypropyl)dihydropteridine triphosphate + H2O => Dihydroneopterin monophosphate + H+ + Diphosphate in the cytosol. Dihydroneopterin triphosphate pyrophosphatase (EC 3.6.1.67), encoded by mutT [b0099] or nudB [b1865].
- Dihydroneopterin monophosphate + H2O => Dihydroneopterin + Phosphate in the cytosol. Dihydroneopterin monophosphate dephosphorylase (EC 3.6.1, 3.6.1.-), no gene assigned.
- Dihydroneopterin <=> 6-hydroxymethyl dihydropterin + Glycolaldehyde in the cytosol. Dihydroneopterin aldolase reversible (EC 4.1.2.25), encoded by folB [b3058].
- 6-hydroxymethyl dihydropterin + ATP C10H12N5O13P3 => 6-hydroxymethyl-dihydropterin pyrophosphate + AMP C10H12N5O7P + H+ in the cytosol. 6-hydroxymethyl-dihydropterin pyrophosphokinase (EC 2.7.6.3), encoded by folK [b0142].
- GTP C10H12N5O14P3 + 3 H2O => 2,5-Diamino-6-(ribosylamino)-4-(3H)-pyrimidinone 5'-phosphate + Formate + 2 H+ + Diphosphate in the cytosol. GTP cyclohydrolase II (25drapp) (EC 3.5.4.25), encoded by ribA [b1277].
- 2,5-Diamino-6-(ribosylamino)-4-(3H)-pyrimidinone 5'-phosphate + H2O + H+ => 5-Amino-6-(5'-phosphoribosylamino)uracil + Ammonium in the cytosol. Diaminohydroxyphosphoribosylaminopryrimidine deaminase (25drapp) (EC 3.5.4.26), encoded by ribD [b0414].
- 5-Amino-6-(5'-phosphoribosylamino)uracil + H+ + NADPH => 5-Amino-6-(5'-phosphoribitylamino)uracil + NADP+ in the cytosol. 5-amino-6-(5-phosphoribosylamino)uracil reductase (EC 1.1.1.193), encoded by ribD [b0414].
- 5-Amino-6-(5'-phosphoribitylamino)uracil + H2O => 4-(1-D-Ribitylamino)-5-aminouracil + Phosphate in the cytosol. Pyrimidine phosphatase (EC 3.1.3.-, 3.1.3.104), no gene assigned.
- Chorismate <=> Isochorismate in the cytosol. Isochorismate synthase (EC 5.4.4.2), encoded by menF [b2265].
- ATP C10H12N5O13P3 + Lipoate => Lipoyl-AMP + Diphosphate in the cytosol. Lipoate-ATP adenylate transferase (EC 2.7.7.63, 6.3.1.20), encoded by lplA [b4386].
- Lipoyl-AMP => AMP C10H12N5O7P + Lipoate (protein bound) in the cytosol. Lipoyl-adenylate protein ligase, encoded by lplA [b4386].
- S-Adenosyl-L-methionine + Malonyl CoA C24H33N7O19P3S => S-Adenosyl-L-homocysteine + Malonyl-CoA methyl ester in the cytosol. Malonyl-CoA methyltransferase, encoded by bioC [b0777].
- H+ + Malonyl-[acyl-carrier protein] + Malonyl-CoA methyl ester => CO2 + CoA + 3-Oxo-glutaryl-[acyl-carrier protein] methyl ester in the cytosol. 3-Oxo-glutaryl-[ACP] methyl ester synthase, encoded by fabH [b1091].
- H+ + NADPH + 3-Oxo-glutaryl-[acyl-carrier protein] methyl ester => 3-Hydroxyglutaryl-[acyl-carrier protein] methyl ester + NADP+ in the cytosol. 3-Oxo-glutaryl-[ACP] methyl ester reductase, encoded by fabG [b1093].
- 3-Hydroxyglutaryl-[acyl-carrier protein] methyl ester => Enoylglutaryl-[acyl-carrier protein] methyl ester + H2O in the cytosol. 3-Oxo-glutaryl-[ACP] methyl ester dehydratase (EC 4.2.1.59), encoded by fabZ [b0180].
- Enoylglutaryl-[acyl-carrier protein] methyl ester + H+ + NADPH => Glutaryl-[acyl-carrier protein] methyl ester + NADP+ in the cytosol. Enoylglutaryl-[ACP] methyl ester reductase (EC 1.3.1.10), encoded by fabI [b1288].
- Glutaryl-[acyl-carrier protein] methyl ester + H+ + Malonyl-[acyl-carrier protein] => Acyl carrier protein + CO2 + 3-Oxo-pimeloyl-[acyl-carrier protein] methyl ester in the cytosol. 3-Oxo-pimeloyl-[ACP] methyl ester synthase, encoded by fabB [b2323].
- H+ + NADPH + 3-Oxo-pimeloyl-[acyl-carrier protein] methyl ester => 3-Hydroxypimeloyl-[acyl-carrier protein] methyl ester + NADP+ in the cytosol. 3-Oxo-pimeloyl-[ACP] methyl ester reductase, encoded by fabG [b1093].
- 3-Hydroxypimeloyl-[acyl-carrier protein] methyl ester => Enoylpimeloyl-[acyl-carrier protein] methyl ester + H2O in the cytosol. 3-Oxo-pimeloyl-[ACP] methyl ester dehydratase (EC 4.2.1.59), encoded by fabZ [b0180].
- Enoylpimeloyl-[acyl-carrier protein] methyl ester + H+ + NADPH => NADP+ + Pimeloyl-[acyl-carrier protein] methyl ester in the cytosol. Enoylpimeloyl-[ACP] methyl ester reductase (EC 1.3.1.10), encoded by fabI [b1288].
- H2O + Pimeloyl-[acyl-carrier protein] methyl ester => Methanol + Pimeloyl-[acyl-carrier protein] in the cytosol. Pimeloyl-[ACP] methyl ester esterase (EC 3.1.1.85), encoded by bioH [b3412].
- 3-Methyl-2-oxobutanoate + H2O + 5,10-Methylenetetrahydrofolate => 2-Dehydropantoate + 5,6,7,8-Tetrahydrofolate in the cytosol. 3-methyl-2-oxobutanoate hydroxymethyltransferase (EC 2.1.2.11), encoded by panB [b0134].
- 2-Dehydropantoate + H+ + NADPH => NADP+ + (R)-Pantoate in the cytosol. 2-dehydropantoate 2-reductase (EC 1.1.1.169), encoded by panE [b0425] or ilvC [b3774].
- H2O + NAD+ => AMP C10H12N5O7P + 2 H+ + NMN C11H14N2O8P in the cytosol. NAD diphosphatase (EC 3.6.1.22, 3.6.1.9), encoded by ligA [b2411] or nudC [b3996].
- ATP C10H12N5O13P3 + H+ + NMN C11H14N2O8P => NAD+ + Diphosphate in the cytosol. Nicotinamide-nucleotide adenylyltransferase (EC 2.7.7.1, 2.7.7.18), encoded by nadD [b0639] or nadR [b4390].
- ATP C10H12N5O13P3 + NAD+ => ADP C10H12N5O10P2 + H+ + NADP+ in the cytosol. NAD kinase (EC 2.7.1.23), encoded by nadK [b2615].
- ATP C10H12N5O13P3 + Deamino-NAD+ + Ammonium => AMP C10H12N5O7P + H+ + NAD+ + Diphosphate in the cytosol. NAD synthase (nh3) (EC 6.3.1.5, 6.3.5.1), encoded by nadE [b1740].
- ATP C10H12N5O13P3 + H+ + Octanoate (n-C8:0) => AMP C10H12N5O7P + Octanoate (protein bound) + Diphosphate in the cytosol. Octanoate non-lipoylated apo domain ligase, encoded by lplA [b4386].
- 2-Octaprenyl-6-methoxy-1,4-benzoquinol + S-Adenosyl-L-methionine => 2-Octaprenyl-3-methyl-6-methoxy- 1,4-benzoquinol + S-Adenosyl-L-homocysteine + H+ in the cytosol. 2-Octaprenyl-6-methoxy-benzoquinol methylase (EC 2.1.1.201), encoded by ubiE [b3833].
- N1-(5-Phospho-alpha-D-ribosyl)-5,6-dimethylbenzimidazole + H2O => Phosphate + N1-(alpha-D-ribosyl)-5,6-dimethylbenzimidazole in the cytosol. Alpha-ribazole 5-phosphate phosphatase (EC 3.1.3.73), encoded by cobC [b0638].
- ATP C10H12N5O13P3 + Pyridoxamine => ADP C10H12N5O10P2 + H+ + Pyridoxamine 5'-phosphate in the cytosol. Pyridoxamine kinase (EC 2.7.1.35), encoded by pdxK [b2418].
- ATP C10H12N5O13P3 + Pyridoxine => ADP C10H12N5O10P2 + H+ + Pyridoxine 5'-phosphate in the cytosol. Pyridoxine kinase (EC 2.7.1.35), encoded by pdxK [b2418].
- ATP C10H12N5O13P3 + CoA + O-Succinylbenzoate => AMP C10H12N5O7P + Diphosphate + O-Succinylbenzoyl-CoA in the cytosol. O-succinylbenzoate-CoA ligase (EC 6.2.1.26), encoded by menE [b2260].
- H+ + O-Succinylbenzoyl-CoA => 1,4-dihydroxy-2-napthoyl-CoA + H2O in the cytosol. 1,4-dihydroxy-2-napthoyl-CoA synthase, encoded by menB [b2262].
- 1,4-dihydroxy-2-napthoyl-CoA + H2O => CoA + 1,4-Dihydroxy-2-naphthoate + H+ in the cytosol. 1,4-dihydroxy-2-napthoyl-CoA thioesterase, encoded by ybgC [b0736].
- S-Adenosyl-L-methionine + NADPH + L-Tyrosine => P-Cresol + 5'-Deoxyadenosine + Dehydroglycine + H+ + L-Methionine + NADP+ in the cytosol. Tyrosine lyase (EC 4.1.99.19), encoded by thiG [b3991].